One subsystem of Path2Models BMID000000142445, a genome-scale metabolic model of Candidatus Moranella endobia PCVAL: 5 reactions and 3 genes.
The model assigns no subsystems; reactions are grouped by the KEGG pathway of their KEGG reaction, so a group may be only a fragment of its pathway. Arrows are two-way because the pipeline did not curate directions.

- H2O + Undecaprenyl diphosphate <=> H(+) + ditrans,octacis-undecaprenyl phosphate + phosphate in the intracellular. undecaprenyl-diphosphate phosphohydrolase (EC 3.6.1.27), encoded by MPC_340.
- undecaprenyldiphosphonato-N-acetylmuramoyl-L-alanyl-D-gamma-glutamyl-L-lysyl-D-alanyl-D-alanine + UMP(2-) <=> UDP-N-acetyl-alpha-D-muramoyl-L-alanyl-gamma-D-glutamyl-L-lysyl-D-alanyl-D-alanine + ditrans,octacis-undecaprenyl phosphate in the intracellular. UDPMurAc(oyl-L-Ala-D-gamma-Glu-L-Lys-D-Ala-D-Ala):undecaprenyl-phosphate phospho-N-acetylmuramoyl-pentapeptide-transferase (EC 2.7.8.13), encoded by MPC_047.
- UDP-N-acetylmuramoyl-L-alanyl-D-glutamyl-6-carboxy-L-lysyl-D-alanyl-D-alanine + ditrans,octacis-undecaprenyl phosphate <=> N-acetylmuramoyl-L-alanyl-D-glutamyl-meso-2,6-diaminopimelyl-D-alanyl-D-alanine-diphosphoundecaprenol + UMP(2-) in the intracellular. UDP-N-acetylmuramoyl-L-alanyl-gamma-D-glutamyl-meso-2,6-diaminopimeloyl-D-alanyl-D-alanine:undecaprenyl-phosphate phospho-N-acetylmuramoyl-pentapeptide-transferase (EC 2.7.8.13), encoded by MPC_047.
- H(+) + N-acetylmuramoyl-L-alanyl-D-glutamyl-meso-2,6-diaminopimelyl-D-alanyl-D-alanine-diphosphoundecaprenyl-N-acetylglucosamine + UDP <=> N-acetylmuramoyl-L-alanyl-D-glutamyl-meso-2,6-diaminopimelyl-D-alanyl-D-alanine-diphosphoundecaprenol + UDP-N-acetyl-alpha-D-glucosamine(2-) in the intracellular. UDP-N-acetyl-D-glucosamine:undecaprenyl-diphospho-N-acetylmuramoyl-L-alanyl-gamma-D-glutamyl-meso-2,6-diaminopimeloyl-D-alanyl-D-alanine 4-beta-N-acetylglucosaminlytransferase (EC 2.4.1.227), encoded by MPC_049.
- H(+) + undecaprenyldiphosphonato-N-acetyl-(N-acetylglucosaminyl)muramoyl-L-alanyl-gamma-D-glutamyl-L-lysyl-D-alanyl-D-alanine + UDP <=> undecaprenyldiphosphonato-N-acetylmuramoyl-L-alanyl-D-gamma-glutamyl-L-lysyl-D-alanyl-D-alanine + UDP-N-acetyl-alpha-D-glucosamine(2-) in the intracellular. UDP-N-acetyl-D-glucosamine:N-acetyl-alpha-D-muramyl(oyl-L-Ala-gamma-D-Glu-L-Lys-D-Ala-D-Ala)-diphosphoundecaprenol 4-beta-N-acetylglucosaminlytransferase (EC 2.4.1.227), encoded by MPC_049.

Genes: MPC_340, MPC_049, MPC_047

Subsystem: Peptidoglycan biosynthesis